Model Exported from COBRA Toolbox (francescodc87/Multi-omics-study-of-Planobispora-rosea): Reactions with no subsystem (part 4 of 4)
Organism: an organism or community that the file does not name
404 reactions and 122 genes.

- ATP + CoA + Decanoate (n-C10:0) -> AMP + Decanoyl-CoA (n-C10:0CoA) + Diphosphate in the cytoplasm. fatty-acid-CoA ligase (decanoate) (EC 6.2.1.3), encoded by COBRAProtein276 [EV45_RS22700] or COBRAProtein269 [EV45_RS27355] or COBRAProtein277 [EV45_RS12605] or COBRAProtein269 [EV45_RS27355] or COBRAProtein270 [EV45_RS14790] or COBRAProtein277 [EV45_RS12605] or COBRAProtein279 [EV45_RS16685] or COBRAProtein279 [EV45_RS16685] or COBRAProtein274 [EV45_RS16875] or COBRAProtein277 [EV45_RS12605] or COBRAProtein269 [EV45_RS27355] or COBRAProtein279 [EV45_RS16685].
- ATP + CoA + Dodecanoate (n-C12:0) -> AMP + Dodecanoyl-CoA (n-C12:0CoA) + Diphosphate in the cytoplasm. fatty-acid-CoA ligase (dodecanoate) (EC 6.2.1.3), encoded by COBRAProtein276 [EV45_RS22700] or COBRAProtein269 [EV45_RS27355] or COBRAProtein277 [EV45_RS12605] or COBRAProtein269 [EV45_RS27355] or COBRAProtein270 [EV45_RS14790] or COBRAProtein277 [EV45_RS12605] or COBRAProtein279 [EV45_RS16685] or COBRAProtein279 [EV45_RS16685] or COBRAProtein274 [EV45_RS16875] or COBRAProtein277 [EV45_RS12605] or COBRAProtein269 [EV45_RS27355] or COBRAProtein279 [EV45_RS16685].
- ATP + CoA + Hexanoate (n-C6:0) -> AMP + Hexanoyl-CoA (n-C6:0CoA) + Diphosphate in the cytoplasm. fatty-acid-CoA ligase (hexanoate) (EC 6.2.1.3), encoded by COBRAProtein276 [EV45_RS22700] or COBRAProtein269 [EV45_RS27355] or COBRAProtein277 [EV45_RS12605] or COBRAProtein269 [EV45_RS27355] or COBRAProtein270 [EV45_RS14790] or COBRAProtein277 [EV45_RS12605] or COBRAProtein279 [EV45_RS16685] or COBRAProtein279 [EV45_RS16685] or COBRAProtein274 [EV45_RS16875] or COBRAProtein277 [EV45_RS12605] or COBRAProtein269 [EV45_RS27355] or COBRAProtein279 [EV45_RS16685].
- 2-Oxoglutarate + CoA + NADP+ -> CO2 + NADPH + Succinyl-CoA in the cytoplasm. 2-Oxogluterate dehydrogenase (NADP via ferredoxin), encoded by ((COBRAProtein316 [EV45_RS02435] and COBRAProtein317 [EV45_RS02440]) or (COBRAProtein316 [EV45_RS02435] and COBRAProtein317 [EV45_RS02440])) and COBRAProtein315 [EV45_RS08730].
- 1,4-Dihydroxy-6-naphthoate -> 1,4-Dihydroxy-2-naphthoate in the cytoplasm. 1,4-dihydroxynaphthoate isomerization (hypothetical reaction), no gene assigned.
- 1,4-Dihydroxy-2-naphthoate + H+ + all-trans-Nonaprenyl diphosphate -> 2-Demethylmenaquinol 9 + CO2 + Diphosphate in the cytoplasm. 1,4-dihydroxy-2-naphthoate nonaprenyltransferase (EC 2.5.1.74), encoded by COBRAProtein382 [SCO4491_ESSENTIAL] and COBRAProtein352 [EV45_RS02025].
- 2-Demethylmenaquinol 9 + S-Adenosyl-L-methionine -> S-Adenosyl-L-homocysteine + H+ + Menaquinol 9 in the cytoplasm. S-adenosylmethione:2-demthylmenaquinole methyltransferase (menaquinone 9), encoded by COBRAProtein352 [EV45_RS02025] or COBRAProtein353 [EV45_RS32455].
- Fumarate + Menaquinol 9 -> Menaquinone 9 + Succinate in the cytoplasm. fumarate reductase (menaquione-9) (EC 1.3.99.1), encoded by COBRAProtein821 [EV45_RS32520] and COBRAProtein820 [EV45_RS32515] and COBRAProtein822 [EV45_RS32525].
- L-Lactate + Menaquinone 9 -> Menaquinol 9 + Pyruvate in the cytoplasm. L-Lactate dehydrogenase (menaquinone) (EC 1.1.2.3), encoded by COBRAProtein828 [EV45_RS29735] or (COBRAProtein829 [EV45_RS28430] and COBRAProtein830 [EV45_RS28425] and COBRAProtein831 [EV45_RS28420]).
- Menaquinol 9 + 2 O2 -> 2 H+ + Menaquinone 9 + 2 Superoxide anion in the cytoplasm. menaquinol monooxygenase (menaquinol 9), spontaneous (no gene).
- GTP + 2 H2O -> 2-Amino-5-formylamino-6-(5-phospho-D-ribosylamino)pyrimidin-4(3H)-one + H+ + Diphosphate in the cytoplasm. GTP cyclohydrolase III (2a5farapp), encoded by COBRAProtein419 [EV45_RS13220].
- 2 ATP + 2 L-Glutamine + H2O + Hydrogenobyrinate -> 2 ADP + 2 L-Glutamate + 2 H+ + Hydrogenobyrinate a,c diamide + Diphosphate in the cytoplasm. hydrogenobyrinic acid a,c-diamide synthase (glutamine-hydrolysing) (EC 6.3.5.9), encoded by COBRAProtein378 [EV45_RS21500].
- all-trans-Heptaprenyl diphosphate + Isopentenyl diphosphate -> all-trans-Octaprenyl diphosphate + Diphosphate in the cytoplasm. trans-hexaprenyltranstransferase (EC 2.5.1.30), encoded by COBRAProtein389 [EV45_RS02120].
- Isopentenyl diphosphate + all-trans-Octaprenyl diphosphate -> all-trans-Nonaprenyl diphosphate + Diphosphate in the cytoplasm. trans-octaprenyltranstransferase (EC 2.5.1.11), encoded by COBRAProtein389 [EV45_RS02120].
- H2O + 1L-myo-Inositol 1-phosphate + UDP-N-acetyl-D-glucosamine -> H+ + 1D-myo-inositol 2-Acetamido-2-deoxy-D-glucopyranoside + Phosphate + UDP in the cytoplasm. 1L-myo-inositol 2-Acetamido-2-deoxy-D-glucopyranoside synthesis (UDP-GlcNAc), encoded by COBRAProtein428 [EV45_RS03440].
- S-Adenosyl-L-methionine + Malonyl-[acyl-carrier protein] -> S-Adenosyl-L-homocysteine + Malonyl-[acyl-carrier protein] methyl ester in the cytoplasm. Malonyl-[ACP] methyltransferase, no gene assigned.
- H+ + Malonyl-[acyl-carrier protein] + Malonyl-[acyl-carrier protein] methyl ester -> acyl carrier protein + CO2 + 3-Oxo-glutaryl-[acyl-carrier protein] methyl ester in the cytoplasm. 3-Oxo-glutaryl-[ACP] methyl ester synthase, encoded by COBRAProtein1203 [EV45_RS27010] or COBRAProtein1203 [EV45_RS27010] or COBRAProtein1203 [EV45_RS27010].
- H+ + 0.5 O2 + Precorrin 3A -> Precorrin 3B in the cytoplasm. precorrin-3B synthase, no gene assigned.
- S-Adenosyl-L-methionine + H2O + Precorrin 5 -> Acetate + S-Adenosyl-L-homocysteine + H+ + Precorrin 6A in the cytoplasm. precorrin-6A synthase, encoded by COBRAProtein457 [SCO6971_ESSENTIAL].
- O-Acetyl-L-homoserine + Hydrogen sulfide <-> Acetate + H+ + L-Homocysteine in the cytoplasm. O-acetylhomoserine (thiol)-lyase (EC 4.2.99.9), encoded by COBRAProtein712 [EV45_RS12130] or COBRAProtein490 [EV45_RS32995].
- O-Acetyl-L-homoserine + L-Cysteine <-> Acetate + L-Cystathionine + H+ in the cytoplasm. cystathionine gamma-synthase (EC 4.2.99.9), encoded by COBRAProtein712 [EV45_RS12130] or COBRAProtein490 [EV45_RS32995].
- Isopentenyl diphosphate + all-trans-Pentaprenyl diphosphate -> all-trans-Hexaprenyl diphosphate + Diphosphate in the cytoplasm. trans-pentaprenyltranstransferase (EC 2.5.1.33), encoded by COBRAProtein389 [EV45_RS02120].
- ATP + L-Threonine -> ADP + H+ + L-Threonine O-3-phosphate in the cytoplasm. threonine-phosphate synthase (EC 2.7.1.177), no gene assigned.
- 2 mycothiol (reduced) + 3'-Phosphoadenylyl sulfate -> 2 H+ + mycothiol (oxidized - dimer) + Adenosine 3',5'-bisphosphate + Sulfite in the cytoplasm. phosphoadenylyl-sulfate reductase (mycothiol) (EC 1.8.4.8), encoded by COBRAProtein499 [EV45_RS25260].
- 2-Oxoglutarate + H+ + NADPH + Ammonium -> L-Glutamate + H2O + NADP+ in the cytoplasm. glutamate dehydrogenase (NADP, irreversible) (EC 1.4.1.4), encoded by COBRAProtein516 [EV45_RS11940].
- CDP-1,2-didodecanoylglycerol + Phosphatidylglycerol (didodecanoyl, n-C12:0) -> cardiolipin (tetradodecanoyl, n-C12:0) + CMP + H+ in the cytoplasm. cardiolipin synthase II (n-C12:0) (EC 2.7.8.5), encoded by COBRAProtein531 [EV45_RS18320].
- CDP-1,2-ditetradecanoylglycerol + Phosphatidylglycerol (ditetradecanoyl, n-C14:0) -> cardiolipin (tetratetradecanoyl, n-C14:0) + CMP + H+ in the cytoplasm. cardiolipin synthase II (n-C14:0) (EC 2.7.8.5), encoded by COBRAProtein531 [EV45_RS18320].
- CDP-1,2-ditetradec-7-enoylglycerol + Phosphatidylglycerol (ditetradec-7-enoyl, n-C14:1) -> cardiolipin (tetratetradec-7-enoyl, n-C14:1) + CMP + H+ in the cytoplasm. cardiolipin synthase II (n-C14:1) (EC 2.7.8.5), encoded by COBRAProtein531 [EV45_RS18320].
- CDP-1,2-dihexadecanoylglycerol + Phosphatidylglycerol (dihexadecanoyl, n-C16:0) -> cardiolipin (tetrahexadecanoyl, n-C16:0) + CMP + H+ in the cytoplasm. cardiolipin synthase II (n-C16:0) (EC 2.7.8.5), encoded by COBRAProtein531 [EV45_RS18320].
- CDP-1,2-dihexadec-9-enoylglycerol + Phosphatidylglycerol (dihexadec-9-enoyl, n-C16:1) -> cardiolipin (tetrahexadec-9-enoyl, n-C16:1) + CMP + H+ in the cytoplasm. cardiolipin synthase II (n-C16:1) (EC 2.7.8.5), encoded by COBRAProtein531 [EV45_RS18320].
- CDP-1,2-dioctadecanoylglycerol + Phosphatidylglycerol (dioctadecanoyl, n-C18:0) -> cardiolipin (tetraoctadecanoyl, n-C18:0) + CMP + H+ in the cytoplasm. cardiolipin synthase II (n-C18:0) (EC 2.7.8.5), encoded by COBRAProtein531 [EV45_RS18320].
- CDP-1,2-dioctadec-11-enoylglycerol + Phosphatidylglycerol (dioctadec-11-enoyl, n-C18:1) -> cardiolipin (tetraoctadec-11-enoyl, n-C18:1) + CMP + H+ in the cytoplasm. cardiolipin synthase II (n-C18:1) (EC 2.7.8.5), encoded by COBRAProtein531 [EV45_RS18320].
- sn-Glycero-3-phosphocholine + H2O -> Choline + Glycerol 3-phosphate + H+ in the extracellular. Glycerophosphodiester phosphodiesterase (Glycerophosphocholine) (EC 3.1.4.46), encoded by COBRAProtein537 [EV45_RS30455] or COBRAProtein533 [EV45_RS19780] or COBRAProtein533 [EV45_RS19780].
- sn-Glycero-3-phosphoethanolamine + H2O -> Ethanolamine + Glycerol 3-phosphate + H+ in the extracellular. Glycerophosphodiester phosphodiesterase (Glycerophosphoethanolamine) (EC 3.1.4.46), encoded by COBRAProtein537 [EV45_RS30455] or COBRAProtein533 [EV45_RS19780] or COBRAProtein533 [EV45_RS19780].
- Glycerophosphoserine + H2O -> Glycerol 3-phosphate + H+ + L-Serine in the extracellular. Glycerophosphodiester phosphodiesterase (Glycerophosphoserine) (EC 3.1.4.46), encoded by COBRAProtein537 [EV45_RS30455] or COBRAProtein533 [EV45_RS19780] or COBRAProtein533 [EV45_RS19780].
- Glycerophosphoglycerol + H2O -> Glycerol 3-phosphate + Glycerol + H+ in the extracellular. Glycerophosphodiester phosphodiesterase (Glycerophosphoglycerol) (EC 3.1.4.46), encoded by COBRAProtein537 [EV45_RS30455] or COBRAProtein533 [EV45_RS19780] or COBRAProtein533 [EV45_RS19780].
- sn-Glycero-3-phospho-1-inositol + H2O -> Glycerol 3-phosphate + H+ + myo-Inositol in the extracellular. Glycerophosphodiester phosphodiesterase (Glycerophosphoinositol) (EC 3.1.4.46), encoded by COBRAProtein537 [EV45_RS30455] or COBRAProtein533 [EV45_RS19780] or COBRAProtein533 [EV45_RS19780].
- CDP-1,2-didodecanoylglycerol + myo-Inositol -> CMP + H+ + phosphatidylinositol (didodecanoyl, n-C12:0) in the cytoplasm. Phosphatidylinositol synthase (n-C12:0), encoded by COBRAProtein541 [EV45_RS22935].
- CDP-1,2-ditetradecanoylglycerol + myo-Inositol -> CMP + H+ + phosphatidylinositol (ditetradecanoyl, n-C14:0) in the cytoplasm. Phosphatidylinositol synthase (n-C14:0), encoded by COBRAProtein541 [EV45_RS22935].
- CDP-1,2-ditetradec-7-enoylglycerol + myo-Inositol -> CMP + H+ + phosphatidylinositol (ditetradec-7-enoyl, n-C14:1) in the cytoplasm. Phosphatidylinositol synthase (n-C14:1), encoded by COBRAProtein541 [EV45_RS22935].
- CDP-1,2-dihexadecanoylglycerol + myo-Inositol -> CMP + H+ + phosphatidylinositol (dihexadecanoyl, n-C16:0) in the cytoplasm. Phosphatidylinositol synthase (n-C16:0), encoded by COBRAProtein541 [EV45_RS22935].
- CDP-1,2-dihexadec-9-enoylglycerol + myo-Inositol -> CMP + H+ + phosphatidylinositol (dihexadec-9enoyl, n-C16:1) in the cytoplasm. Phosphatidylinositol synthase (n-C16:1), encoded by COBRAProtein541 [EV45_RS22935].
- CDP-1,2-dioctadecanoylglycerol + myo-Inositol -> CMP + H+ + phosphatidylinositol (dioctadecanoyl, n-C18:0) in the cytoplasm. Phosphatidylinositol synthase (n-C18:0), encoded by COBRAProtein541 [EV45_RS22935].
- CDP-1,2-dioctadec-11-enoylglycerol + myo-Inositol -> CMP + H+ + phosphatidylinositol (dioctadec-11-enoyl, n-C18:1) in the cytoplasm. Phosphatidylinositol synthase (n-C18:1), encoded by COBRAProtein541 [EV45_RS22935].
- 1,2-Diacyl-sn-glycerol (didodecanoyl, n-C12:0) + Dodecanoyl-ACP (n-C12:0ACP) -> acyl carrier protein + Triacylglycerol (tridodecanoyl, n-C12:0) in the cytoplasm. Triacylglycerol synthase (n-C12:0) (EC 2.3.1.20), no gene assigned.
- 1,2-Diacyl-sn-glycerol (ditetradecanoyl, n-C14:0) + Myristoyl-ACP (n-C14:0ACP) -> acyl carrier protein + Triacylglycerol (tritetradecanoyl, n-C14:0) in the cytoplasm. Triacylglycerol synthase (n-C14:0) (EC 2.3.1.20), no gene assigned.
- 1,2-Diacyl-sn-glycerol (ditetradec-7-enoyl, n-C14:1) + cis-tetradec-7-enoyl-[acyl-carrier protein] (n-C14:1) -> acyl carrier protein + Triacylglycerol (tritetradec-7-enoyl, n-C14:1) in the cytoplasm. Triacylglycerol synthase (n-C14:1) (EC 2.3.1.20), no gene assigned.
- 1,2-Diacyl-sn-glycerol (dihexadecanoyl, n-C16:0) + Palmitoyl-ACP (n-C16:0ACP) -> acyl carrier protein + Triacylglycerol (trihexadecanoyl, n-C16:0) in the cytoplasm. Triacylglycerol synthase (n-C16:0) (EC 2.3.1.20), no gene assigned.
- 1,2-Diacyl-sn-glycerol (dihexadec-9-enoyl, n-C16:1) + cis-hexadec-9-enoyl-[acyl-carrier protein] (n-C16:1) -> acyl carrier protein + Triacylglycerol (trihexadec-9-enoyl, n-C16:1) in the cytoplasm. Triacylglycerol synthase (n-C16:1) (EC 2.3.1.20), no gene assigned.
- 1,2-Diacyl-sn-glycerol (dioctadecanoyl, n-C18:0) + Octadecanoyl-ACP (n-C18:0ACP) -> acyl carrier protein + Triacylglycerol (trioctadecanoyl, n-C18:0) in the cytoplasm. Triacylglycerol synthase (n-C18:0) (EC 2.3.1.20), no gene assigned.
- 1,2-Diacyl-sn-glycerol (dioctadec-11-enoyl, n-C18:1) + cis-octadec-11-enoyl-[acyl-carrier protein] (n-C18:1) -> acyl carrier protein + Triacylglycerol (trioctadec-11-enoyl, n-C18:1) in the cytoplasm. Triacylglycerol synthase (n-C18:1) (EC 2.3.1.20), no gene assigned.
- 1-(5-Phosphoribosyl)-5-[(5-phosphoribosylamino)methylideneamino]imidazole-4-carboxamide -> 5-[(5-phospho-1-deoxyribulos-1-ylamino)methylideneamino]-1-(5-phosphoribosyl)imidazole-4-carboxamide in the cytoplasm. 1-(5-phosphoribosyl)-5-[(5-phosphoribosylamino)methylideneamino)imidazole-4-carboxamide isomerase (irreversible) (EC 5.3.1.16), encoded by COBRAProtein607 [EV45_RS13585].
- Coelichelin (unloaded) + Fe3+ -> Ferricoelichelin in the extracellular. coelichelin Fe-loading reaction (spontaneaous), spontaneous (no gene).
- FADH2 + 2 Ferricoelichelin -> 2 Coelichelin (unloaded) + FAD + 2 Fe2+ + 2 H+ in the cytoplasm. ferricoelichelin reductase, no gene assigned.
- 2 Ferricoelichelin + Reduced riboflavin -> 2 Coelichelin (unloaded) + 2 Fe2+ + 2 H+ + Riboflavin in the cytoplasm. ferricoelichelin reductase, no gene assigned.
- Ferrioxamine B (unloaded) + Fe3+ -> Ferrioxamine B in the extracellular. desferrioxamine B Fe-loading reaction (spontaneaous), spontaneous (no gene).
- FADH2 + 2 Ferrioxamine B -> 2 Ferrioxamine B (unloaded) + FAD + 2 Fe2+ + 2 H+ in the cytoplasm. ferrioxamine B reductase, no gene assigned.
- 2 Ferrioxamine B + Reduced riboflavin -> 2 Ferrioxamine B (unloaded) + 2 Fe2+ + 2 H+ + Riboflavin in the cytoplasm. ferrioxamine B reductase, no gene assigned.
- Ferrioxamine E (unloaded) + Fe3+ -> Ferrioxamine E in the extracellular. desferrioxamine E Fe-loading reaction (spontaneaous), spontaneous (no gene).
- FADH2 + 2 Ferrioxamine E -> 2 Ferrioxamine E (unloaded) + FAD + 2 Fe2+ + 2 H+ in the cytoplasm. ferrioxamine E reductase, no gene assigned.
- 2 Ferrioxamine E + Reduced riboflavin -> 2 Ferrioxamine E (unloaded) + 2 Fe2+ + 2 H+ + Riboflavin in the cytoplasm. ferrioxamine E reductase, no gene assigned.
- 2-Inosose <-> H2O + 3,5/4-trihydroxycyclohexa-1,2-dione in the cytoplasm. inosose 2,3-dehydratase (EC 4.2.1.44), encoded by COBRAProtein683 [EV45_RS32715].
- H2O + 3,5/4-trihydroxycyclohexa-1,2-dione <-> 5-Deoxy glucuronic acid + H+ in the cytoplasm. 3D-(3,5/4)-trihydroxycyclohexane-1,2-dione hydrolase, encoded by COBRAProtein687 [EV45_RS32695].
- 5-Deoxy glucuronic acid <-> 2-Deoxy-5-keto-D-gluconic acid in the cytoplasm. 5-Deoxy glucuronate isomerase, encoded by COBRAProtein679 [EV45_RS32700].
- 2-Deoxy-5-keto-D-gluconic acid + ATP -> 5-dehydro-2-deoxy-D-gluconate 6-phosphate + ADP + H+ in the cytoplasm. 5-dehydro-2-deoxygluconokinase (EC 2.7.1.92), encoded by COBRAProtein114 [EV45_RS32710].
- two linked disacharide pentapeptide murein units (uncrosslinked, middle of chain) -> D-Alanine + two disacharide linked murein units, pentapeptide crosslinked tetrapeptide (A2pm->D-ala) (middle of chain) in the cytoplasm. murein crosslinking transpeptidase 1A:(A2pm->D-ala), encoded by COBRAProtein725 [EV45_RS00315] or COBRAProtein725 [EV45_RS00315] or COBRAProtein723 [EV45_RS28005] or COBRAProtein722 [EV45_RS13370].
- D-Alanine + ATP + D-Lactate -> ADP + D-Alanyl-D-lactate + H+ + Phosphate in the cytoplasm. D-alanine-D-lactate ligase (EC 6.3.2.4), encoded by COBRAProtein263 [EV45_RS30745].
- two linked disacharide pentapeptide murein units (uncrosslinked, middle of chain) -> D-Alanyl-D-alanine + two disacharide linked murein units, pentapeptide corsslinked tripeptide (A2pm->A2pm) (middle of chain) in the cytoplasm. murein crosslinking transpeptidase 1B:(A2pm->A2pm), encoded by COBRAProtein725 [EV45_RS00315] or COBRAProtein725 [EV45_RS00315].
- three linked disacharide pentapeptide murein units (uncrosslinked, middle of chain) -> 2 D-Alanine + three disacharide linked murein units (pentapeptide crosslinked tetrapeptide (A2pm->D-ala) tetrapeptide corsslinked tetrapeptide (A2pm->D-ala)) (middle of chain) in the cytoplasm. murein crosslinking transpeptidase 1A:(A2pm->D-ala), encoded by COBRAProtein725 [EV45_RS00315] or COBRAProtein725 [EV45_RS00315] or COBRAProtein723 [EV45_RS28005] or COBRAProtein722 [EV45_RS13370].
- H2O + three disacharide linked murein units (pentapeptide crosslinked tetrapeptide (A2pm->D-ala) tetrapeptide corsslinked tetrapeptide (A2pm->D-ala)) (middle of chain) -> D-Alanine + three disacharide linked murein units (tetrapeptide crosslinked tetrapeptide (A2pm->D-ala) & tetrapeptide corsslinked tetrapeptide (A2pm->D-ala)) (middle of chain) in the cytoplasm. murein D,D-carboxypeptidase (murein5px4px4p) (EC 3.4.16.4), encoded by COBRAProtein726 [EV45_RS36405] or COBRAProtein727 [EV45_RS29370] or COBRAProtein726 [EV45_RS36405].
- H2O + two linked disacharide pentapeptide murein units (uncrosslinked, middle of chain) -> D-Alanine + two linked disacharide pentapeptide and tetrapeptide murein units (uncrosslinked, middle of chain) in the cytoplasm. murein D,D-carboxypeptidase (murein5p5p) (EC 3.4.16.4), encoded by COBRAProtein726 [EV45_RS36405] or COBRAProtein727 [EV45_RS29370] or COBRAProtein726 [EV45_RS36405].
- H2O + two linked disacharide pentapeptide and tripeptide murein units (uncrosslinked, middle of chain) -> D-Alanine + two linked disacharide tetrapeptide and tripeptide murein units (uncrosslinked, middle of chain) in the cytoplasm. murein D,D-carboxypeptidase (murein5p3p) (EC 3.4.16.4), encoded by COBRAProtein726 [EV45_RS36405] or COBRAProtein727 [EV45_RS29370] or COBRAProtein726 [EV45_RS36405].
- 2',3'-Cyclic UMP + H2O -> 3'-UMP + H+ in the extracellular. 2',3'-cyclic-nucleotide phosphodiesterase (UMP) (EC 3.1.4.16), encoded by COBRAProtein754 [EV45_RS29265].
- 3'-UMP + H2O -> Phosphate + Uridine in the extracellular. 3'-nucleotidase (UMP), encoded by COBRAProtein754 [EV45_RS29265].
- 2',3'-Cyclic CMP + H2O -> 3'-cmp + H+ in the extracellular. 2',3'-cyclic-nucleotide phosphodiesterase (CMP) (EC 3.1.4.16), encoded by COBRAProtein754 [EV45_RS29265].
- 3'-cmp + H2O -> Cytidine + Phosphate in the extracellular. 3'-nucleotidase (CMP), encoded by COBRAProtein754 [EV45_RS29265].
- 2',3'-Cyclic AMP + H2O -> 3'-AMP + H+ in the extracellular. 2',3'-cyclic-nucleotide phosphodiesterase (AMP) (EC 3.1.4.16), encoded by COBRAProtein754 [EV45_RS29265].
- 3'-AMP + H2O -> Adenosine + Phosphate in the extracellular. 3'-nucleotidase (AMP), encoded by COBRAProtein754 [EV45_RS29265].
- 2',3'-Cyclic GMP + H2O -> 3'-GMP + H+ in the extracellular. 2',3'-cyclic-nucleotide phosphodiesterase (GMP) (EC 3.1.4.16), encoded by COBRAProtein754 [EV45_RS29265].
- 3'-GMP + H2O -> Guanosine + Phosphate in the extracellular. 3'-nucleotidase (GMP), encoded by COBRAProtein754 [EV45_RS29265].
- AMP + Inorganic triphosphate -> ADP + Diphosphate in the cytoplasm. adenylate kinase (Inorganic triphosphate, irreversible) (EC 2.7.4.3), encoded by COBRAProtein760 [EV45_RS04015].
- AMP + GTP -> ADP + GDP in the cytoplasm. adentylate kinase (GTP, irreversible), encoded by COBRAProtein760 [EV45_RS04015].
- AMP + ITP -> ADP + IDP in the cytoplasm. adentylate kinase (ITP, irreversible), encoded by COBRAProtein760 [EV45_RS04015].
- ATP + GMP -> ADP + GDP in the cytoplasm. guanylate kinase (GMP:ATP, irreversible) (EC 2.7.4.8), encoded by COBRAProtein770 [EV45_RS13075].
- dATP + GMP -> dADP + GDP in the cytoplasm. guanylate kinase (GMP:dATP, irreversible) (EC 2.7.4.8), encoded by COBRAProtein770 [EV45_RS13075].
- ATP + H+ + Nicotinate D-ribonucleotide -> Deamino-NAD+ + Diphosphate in the cytoplasm. nicotinate-nucleotide adenylyltransferase (EC 2.7.7.18), encoded by COBRAProtein450 [EV45_RS27915].
- H2O + Xanthosine 5'-phosphate -> Phosphate + Xanthosine in the extracellular. 5'-nucleotidase (XMP) (EC 3.1.3.5), encoded by COBRAProtein784 [EV45_RS03210].
- H2O + IMP -> Inosine + Phosphate in the extracellular. 5'-nucleotidase (IMP) (EC 3.1.3.5), encoded by COBRAProtein784 [EV45_RS03210].
- dIMP + H2O -> Deoxyinosine + Phosphate in the extracellular. 5'-nucleotidase (dIMP) (EC 3.1.3.5), encoded by COBRAProtein784 [EV45_RS03210].
- dUMP + H2O -> Deoxyuridine + Phosphate in the extracellular. 5'-nucleotidase (dUMP) (EC 3.1.3.5), encoded by COBRAProtein784 [EV45_RS03210].
- dCMP + H2O -> Deoxycytidine + Phosphate in the extracellular. 5'-nucleotidase (dCMP) (EC 3.1.3.5), encoded by COBRAProtein784 [EV45_RS03210].
- dTMP + H2O -> Phosphate + Thymidine in the extracellular. 5'-nucleotidase (dTMP) (EC 3.1.3.5), encoded by COBRAProtein784 [EV45_RS03210].
- dAMP + H2O -> Deoxyadenosine + Phosphate in the extracellular. 5'-nucleotidase (dAMP) (EC 3.1.3.5), encoded by COBRAProtein784 [EV45_RS03210].
- dGMP + H2O -> Deoxyguanosine + Phosphate in the extracellular. 5'-nucleotidase (dGMP) (EC 3.1.3.5), encoded by COBRAProtein784 [EV45_RS03210].
- ADP + 2 mycothiol (reduced) -> dADP + H2O + mycothiol (oxidized - dimer) in the cytoplasm. ribonucleoside-diphosphate reductase (ADP) (mycothiol) (EC 1.17.4.1), encoded by (COBRAProtein791 [EV45_RS23700] and COBRAProtein792 [EV45_RS23705]) or COBRAProtein793 [EV45_RS27275].
- GDP + 2 mycothiol (reduced) -> dGDP + H2O + mycothiol (oxidized - dimer) in the cytoplasm. ribonucleoside-diphosphate reductase (GDP) (mycothiol) (EC 1.17.4.1), encoded by (COBRAProtein791 [EV45_RS23700] and COBRAProtein792 [EV45_RS23705]) or COBRAProtein793 [EV45_RS27275].
- CDP + 2 mycothiol (reduced) -> dCDP + H2O + mycothiol (oxidized - dimer) in the cytoplasm. ribonucleoside-diphosphate reductase (CDP) (mycothiol) (EC 1.17.4.1), encoded by (COBRAProtein791 [EV45_RS23700] and COBRAProtein792 [EV45_RS23705]) or COBRAProtein793 [EV45_RS27275].
- 2 mycothiol (reduced) + UDP -> dUDP + H2O + mycothiol (oxidized - dimer) in the cytoplasm. ribonucleoside-diphosphate reductase (UDP) (mycothiol) (EC 1.17.4.1), encoded by (COBRAProtein791 [EV45_RS23700] and COBRAProtein792 [EV45_RS23705]) or COBRAProtein793 [EV45_RS27275].
- 2-Demethylmenaquinone 9 + H+ + NADH -> 2-Demethylmenaquinol 9 + NAD+ in the cytoplasm. NADH dehydrogenase(demethylmenaquinone-9; 0 protons) (EC 1.6.5.3), no gene assigned.
- 2-Demethylmenaquinone 9 + S-Adenosyl-L-methionine -> S-Adenosyl-L-homocysteine + H+ + Menaquinone 9 in the cytoplasm. NADH dehydrogenase S-adenosylmethione:2-demthylmenaquinone methyltransferase (EC 1.6.5.3), encoded by COBRAProtein352 [EV45_RS02025] or COBRAProtein353 [EV45_RS32455].
- Phosphate + D-Xylulose 5-phosphate -> Acetyl phosphate + Glyceraldehyde 3-phosphate + H2O in the cytoplasm. phosphoketolase (EC 4.1.2.9), encoded by COBRAProtein890 [EV45_RS15850].
- CoA + (S)-Methylmalonate semialdehyde + NAD+ -> CO2 + NADH + Propanoyl-CoA in the cytoplasm. methylmalonate-semialdehyde dehydrogenase (methymalonate semialdehyde) (EC 1.2.1.27), encoded by COBRAProtein903 [EV45_RS08125].
- 2-Methyl-3-acetoacetyl-CoA + CoA <-> Acetyl-CoA + Propanoyl-CoA in the cytoplasm. acetyl-CoA C-acetyltransferase (EC 2.3.1.9), encoded by COBRAProtein41 [EV45_RS17505] or COBRAProtein695 [EV45_RS03690] or COBRAProtein40 [EV45_RS11485] or COBRAProtein698 [EV45_RS25460].
- Acetyl-CoA + L-Cysteine -> N-Acetyl-L-Cysteine + CoA in the cytoplasm. N-acetylcysteine synthase (putative acyl-transferase), no gene assigned.
- H2O + N-Formylanthranilate -> Anthranilate + Formate + H+ in the cytoplasm. N-Formylanthranilate amidohydrolase (EC 3.5.1.9), encoded by COBRAProtein1163 [EV45_RS23620].
- Crotonoyl-CoA + CO2 + NADPH -> (2S)-ethylmalonyl-CoA + NADP+ in the cytoplasm. crotonyl-CoA carboxylase/reductase (EC 1.3.1.85), encoded by COBRAProtein1187 [EV45_RS34150].
- (2S)-ethylmalonyl-CoA <-> (2R)-ethylmalonyl-CoA in the cytoplasm. ethylmalonyl-CoA epimerase (EC 5.1.99.1), encoded by COBRAProtein900 [EV45_RS07070].
- (2R)-ethylmalonyl-CoA <-> (2S)-methylsuccinyl-CoA in the cytoplasm. (2R)-ethylmalonyl-CoA CoA-carbonylmutase, encoded by COBRAProtein1189 [EV45_RS14725].
- FAD + Isobutyryl-CoA -> 2-Methylprop-2-enoyl-CoA + FADH2 in the cytoplasm. acyl-CoA dehydrogenase (Isobutiryl-CoA) (EC 1.3.99.12), encoded by COBRAProtein1210 [EV45_RS24235].
- H2O + L-Isoleucine + NAD+ -> (S)-3-Methyl-2-oxopentanoate + H+ + NADH + Ammonium in the cytoplasm. isoleucine dehydrogenase (NAD, irreversible), encoded by COBRAProtein1223 [EV45_RS34945].
- (S)-2-Acetolactate + H+ + NADPH -> (R)-2,3-Dihydroxy-3-methylbutanoate + NADP+ in the cytoplasm. acetohydroxy acid isomeroreductase (EC 1.1.1.86), encoded by COBRAProtein1232 [EV45_RS30955] or COBRAProtein1232 [EV45_RS30955].
- (S)-2-Aceto-2-hydroxybutanoate + H+ + NADPH -> (R)-2,3-Dihydroxy-3-methylpentanoate + NADP+ in the cytoplasm. ketol-acid reductoisomerase (2-Aceto-2-hydroxybutanoate) (EC 1.1.1.86), encoded by COBRAProtein1232 [EV45_RS30955] or COBRAProtein1232 [EV45_RS30955].
- H2O + NAD+ + L-Valine -> 3-Methyl-2-oxobutanoate + H+ + NADH + Ammonium in the cytoplasm. valine dehydrogenase (NAD, irreversible) (EC 1.4.1.23), encoded by COBRAProtein1223 [EV45_RS34945].
- apoprotein [acyl carrier protein] (cpk) + CoA -> Acyl carrier protein (specific to coelimycin) + H+ + Adenosine 3',5'-bisphosphate in the cytoplasm. acyl-carrier protein synthase (cpk), no gene assigned.
- 3-[(1-Carboxyvinyl)oxy]benzoate + S-Adenosyl-L-methionine + H2O -> 6-Amino-6-deoxyfutalosine + Bicarbonate + L-Methionine in the cytoplasm. Aminodeoxyfutalosine synthase (EC 2.5.1.120), encoded by COBRAProtein1252 [EV45_RS05560].
- 6-Amino-6-deoxyfutalosine + H2O -> futalosine + Ammonium in the cytoplasm. Aminodeoxyfutalosine deaminase (EC 3.5.4.40), encoded by COBRAProtein758 [EV45_RS22330].
- 6-Amino-6-deoxyfutalosine + H2O -> Adenine + Dehypoxanthine futalosinate + H+ in the cytoplasm. Aminodeoxyfutalosine nucleosidase (EC 3.2.2.30), no gene assigned.
- S-Adenosyl-L-methionine + Dehypoxanthine futalosinate -> Cyclic dehypoxanthine futalosinate + 5'-Deoxyadenosine + H+ + L-Methionine in the cytoplasm. Dehypoxanthine futalosine:S-adenosyl-L-methionine oxidoreductase (EC 1.21.99.2), encoded by COBRAProtein1252 [EV45_RS05560].
- 4 L-Alanyl-tRNA(Ala) + 3 L-Asparaginyl-tRNA(Asn) + 3 L-Aspartyl-tRNA(Asp) + 6 L-Cysteinyl-tRNA(Cys) + N-Formylmethionyl-tRNA + 6 L-Glutamyl-tRNA(Glu) + 5 Glycyl-tRNA(Gly) + L-Histidyl-tRNA(His) + 4 L-Leucyl-tRNA(Leu) + 5 L-Methionyl-tRNA (Met) + 2 L-Phenylalanyl-tRNA(Phe) + 3 L-Prolyl-tRNA(Pro) + 7 L-Seryl-tRNA(Ser) + L-Threonyl-tRNA(Thr) + 4 L-Valyl-tRNA(Val) -> 43 H+ + Precursor Peptide GE2270 + 4 tRNA(Ala) + 3 tRNA(Asn) + 3 tRNA(Asp) + 6 tRNA(Cys) + 6 tRNA (Glu) + 5 tRNA(Gly) + tRNA(His) + 4 tRNA(Leu) + 6 tRNA(Met) + 2 tRNA(Phe) + 3 tRNA(Pro) + 7 tRNA(Ser) + tRNA(Thr) + 4 tRNA(Val) in the cytoplasm. GE2270 Reaction 1, encoded by COBRAProtein1262 [EV45_RS03835].
- 8 ATP + 6 FMN + L-Glutamyl-tRNA(Glu) + Precursor Peptide GE2270 -> GE2270A + 7 ADP + L-Alanine + AMP + 6 Reduced FMN + H2O + 5 H+ + Leader Peptide GE2270 + 7 Phosphate + Diphosphate + L-Serine + tRNA (Glu) in the cytoplasm. GE2270 Reaction 2, no gene assigned.
- 2 Ferricoelichelin + Reduced FMN -> 2 Coelichelin (unloaded) + 2 Fe2+ + FMN + 2 H+ in the cytoplasm. ferricoelichelin reductase, no gene assigned.
- 2 Ferrioxamine B + Reduced FMN -> 2 Ferrioxamine B (unloaded) + 2 Fe2+ + FMN + 2 H+ in the cytoplasm. ferrioxamine B reductase, no gene assigned.
- 2 Ferrioxamine E + Reduced FMN -> 2 Ferrioxamine E (unloaded) + 2 Fe2+ + FMN + 2 H+ in the cytoplasm. ferrioxamine E reductase, no gene assigned.
- 25 H2O + 25 UDP-N-acetyl-D-galactosamine + 25 UDP-D-glucuronate -> 50 H+ + 25 Phosphate + Teichuronic acid GlcA GalNac 25 repeating units + 25 UDP + 25 UMP in the cytoplasm. Teichuronic acid n25 unlinked GalNAc GlcA repeated, encoded by EV45_RS15230 and EV45_RS15235 and EV45_RS15225 and EV45_RS38880 and EV45_RS15220. Closed in the default model.